PlantCoreMetabolism v1.3.0 (cropsinsilico/tissue-specific-FBA-models): galactosedegradationII
Organism: Zea mays
3 reactions and 15 genes.

1. GLUC1PURIDYLTRANS-RXN:UTP--glucose-1-phosphate uridylyltransferase (GLUC1PURIDYLTRANS_RXN_c), EC 2.7.7.9
   GLC-1-P + 0.85 H+ + 0.5 aUTP + 0.5 UTP <=> UDP_GLUCOSE + 0.65 PPi + 0.35 aPPI  (cytoplasm)
   Genes: Zm00001d026287 or Zm00001d002338 or Zm00001d033007 or Zm00001d028393 or Zm00001d010585 or Zm00001d042154 or Zm00001d015008 or Zm00001d049075 or Zm00001d006309 or Zm00001d021421 or Zm00001d014674 or Zm00001d036477

2. UGD-RXN:NIL (UGD_RXN_c), EC 1.1.1.22
   UDP_GLUCOSE + H2O + 2 NAD => UDP-GLUCURONATE + 3 H+ + 2 NADH  (cytoplasm)
   Genes: Zm00001d033188 or Zm00001d013245 or Zm00001d034072

3. SUCROSE-SYNTHASE-RXN:Sucrose synthase (SUCROSE_SYNTHASE_RXN_c), EC 2.4.1.13
   Sucrose + 0.5 aUDP + 0.5 UDP + 0.5 H+ => FRU + UDP_GLUCOSE  (cytoplasm)

Genes: Zm00001d026287, Zm00001d002338, Zm00001d033007, Zm00001d028393, Zm00001d010585, Zm00001d042154, Zm00001d015008, Zm00001d049075, Zm00001d006309, Zm00001d021421, Zm00001d014674, Zm00001d036477, Zm00001d033188, Zm00001d013245, Zm00001d034072